1538463.5 (emmamglass/ProbioticsAndWomensHealth): Porphyrin and chlorophyll metabolism
Organism: Nocardia donostiensis
49 reactions and 62 genes.
The model file names no subsystems; reactions are grouped by the subsystem or pathway that their identifiers have in BiGG, VMH, KEGG or MetaCyc, so a group may be only a fragment of its pathway.
Gene identifiers with a prefix, such as ncy:NOCYR_3315, appear to be sequence matches in KEGG and can belong to other species.

- Cobalt-precorrin 8 <-> Cobyrinate + H+ in the cytosol. precorrin-8X methylmutase (EC 5.4.1.2, 5.4.99.60), encoded by ncy:NOCYR_3315 or calh:IJ00_25370 or glp:Glo7428_4217.
- 2 H2O + 2 ATP + 2 L-Glutamine + Cobyrinate <-> Cob(II)yrinate diamide + 2 ADP + 2 Phosphate + 2 L-Glutamate + 2 H+ in the cytosol. Cobyrinate:L-Glutamine Amido-Ligase (Adp-Forming) (EC 6.3.5.11), encoded by nah:F5544_32585 or dpg:DESPIGER_0952.
- 4 H2O + 4 ATP + 4 L-Glutamine + Adenosyl cobyrinate diamide <-> Adenosylcobyric acid + 4 ADP + 4 Phosphate + 4 L-Glutamate + 4 H+ in the cytosol. adenosylcobyric acid synthase (glutamine-hydrolysing) (EC 6.3.5.10), encoded by ncy:NOCYR_3810 or bgj:AWC36_11375.
- 2 H2O + 2 ATP + 2 L-Glutamine + Hydrogenobyrinate <-> Hydrogenobyrinate diamide + 2 ADP + 2 Phosphate + 2 L-Glutamate + 2 H+ in the cytosol. rxn06887 (EC 6.3.5.9), encoded by nah:F5544_32585 or dpg:DESPIGER_0952.
- H2O + ATP + Co2+ + Hydrogenobyrinate diamide <-> ADP + Phosphate + 5 H+ + Cob(II)yrinate diamide in the cytosol. Hydrogenobyrinic-Acid-A,C-Diamide:Cobalt Cobalt-Ligase (Adp-Forming) (EC 6.6.1.2), encoded by noz:DMB37_05545.
- (R)-1-Aminopropan-2-yl phosphate + ATP + Adenosylcobyric acid <-> Adenosyl cobinamide phosphate + ADP + Phosphate + H+ in the cytosol. Adenosylcobinamide-Phosphate Synthase (EC 6.3.1.10), encoded by ncy:NOCYR_1679.
- GTP + Adenosyl cobinamide <-> GDP + H+ + Adenosyl cobinamide phosphate in the cytosol. rxn04413 (EC 2.7.1.156), encoded by nad:NCTC11293_02745.
- GTP + Adenosyl cobinamide phosphate <-> Adenosylcobinamide-GDP + PPi in the cytosol. Adenosyl cobinamide phosphate guanyltransferase (EC 2.7.7.62), encoded by nad:NCTC11293_02745.
- alpha-Ribazole + Adenosylcobinamide-GDP <-> H+ + GMP + Calomide in the cytosol. Cobs (EC 2.7.8.26), encoded by nbr:O3I_011350.
- Cbl + ATP <-> Calomide + Triphosphate in the cytosol. Atp:Cob(I)Alamin Co-Beta-Adenosyltransferase (EC 2.5.1.17), encoded by noz:DMB37_27200 or ncy:NOCYR_3804.
- Cobinamide + ATP <-> Triphosphate + Adenosyl cobinamide in the cytosol. ATP:cobinamide Cobeta-adenosyltransferase (EC 2.5.1.17), encoded by noz:DMB37_27200 or ncy:NOCYR_3804.
- Cob(I)yrinate diamide + ATP <-> Adenosyl cobyrinate diamide + Triphosphate in the cytosol. ATP:cob(I)yrinic acid-a,c-diamide Cobeta-adenosyltransferase (EC 2.5.1.17), encoded by noz:DMB37_27200 or ncy:NOCYR_3804.
- 1-Aminopropan-2-ol + ATP + Adenosylcobyric acid <-> ADP + Phosphate + H+ + Adenosyl cobinamide in the cytosol. adenosylcobyric acid:(R)-1-aminopropan-2-ol ligase (ADP-forming) (EC 6.3.1.10), encoded by ncy:NOCYR_1679.
- Adenosyl cobinamide + ATP <-> Adenosyl cobinamide phosphate + ADP + H+ in the cytosol. Adenosyl cobinamide kinase (EC 2.7.1.156), encoded by nad:NCTC11293_02745.
- Dimethylbenzimidazole + Nicotinate ribonucleotide <-> Niacin + alpha-Ribazole 5'-phosphate + H+ in the cytosol. CobT (EC 2.4.2.21), encoded by bpsa:BBU_1201 or ncy:NOCYR_1814 or bpl:BURPS1106A_1037.
- H2O + alpha-Ribazole 5'-phosphate -> alpha-Ribazole + Phosphate in the cytosol. alpha-ribazole 5-phosphate phosphatase (EC 3.1.3.73), encoded by xyl:ET495_02230 or tli:Tlie_0146 or mir:OCQ_47910 or nfr:ERS450000_02514.
- Precorrin 6B + NADP <-> Precorrin 6A + NADPH + H+ in the cytosol. precorrin-6Y:NADP+ oxidoreductase (EC 1.3.1.54), encoded by noz:DMB37_05595.
- Precorrin 5 + H2O + S-Adenosyl-L-methionine <-> Precorrin 6A + S-Adenosyl-homocysteine + Acetate + 2 H+ in the cytosol. Precorrin 5 <=> Precorrin 6X (EC 2.1.1.152), encoded by mbry:B1812_16085 or ncy:NOCYR_4786.
- UroporphyrinogenIII + 2 S-Adenosyl-L-methionine <-> 2 S-Adenosyl-homocysteine + H+ + Precorrin 2 in the cytosol. Uroporphyrinogen Methyltransferase (EC 2.1.1.107), encoded by nah:F5544_32505 or ncy:NOCYR_4974 or xce:Xcel_1626 or git:C6V83_09205.
- Precorrin 3B + S-Adenosyl-L-methionine <-> Precorrin 4 + S-Adenosyl-homocysteine + 2 H+ in the cytosol. S-Adenosyl-L-methionine:precorrin-3B C17-methyltransferase (EC 2.1.1.131), encoded by ncy:NOCYR_3316.
- Cobalt-precorrin 3 + S-Adenosyl-L-methionine <-> Cobalt-precorrin 4 + S-Adenosyl-homocysteine + H+ in the cytosol. precorrin-3B C17-methyltransferase (EC 2.1.1.131), encoded by ncy:NOCYR_3316.
- S-Adenosyl-L-methionine + Precorrin 2 <-> Precorrin 3A + S-Adenosyl-homocysteine + H+ in the cytosol. S-Adenosyl-L-methionine:precorrin-4 C20-methyltransferase (EC 2.1.1.130), encoded by ncy:NOCYR_3316.
- Cobalt-precorrin 2 + S-Adenosyl-L-methionine <-> Cobalt-factor III + S-Adenosyl-homocysteine + H+ in the cytosol. S-adenosyl-L-methionine:cobalt-factor-II C20-methyltransferase (EC 2.1.1.151), encoded by ncy:NOCYR_3316.
- S-Adenosyl-L-methionine + Precorrin 4 <-> Precorrin 5 + S-Adenosyl-homocysteine + H+ in the cytosol. S-adenosyl-L-methionine:precorrin-4 C11 methyltransferase (EC 2.1.1.133), encoded by ncy:NOCYR_4813.
- S-Adenosyl-L-methionine + Cobalt-precorrin 4 <-> S-Adenosyl-homocysteine + Cobalt-precorrin 5 in the cytosol. Precorrin-4 C11-Methyltransferase (EC 2.1.1.133), encoded by ncy:NOCYR_4813.
- S-Adenosyl-L-methionine + Cobalt-precorrin 5B <-> S-Adenosyl-homocysteine + H+ + Cobalt-precorrin 6 in the cytosol. S-Adenosyl-L-Methionine:Cobalt-Precorrin-5B (C1)-Methyltransferase (EC 2.1.1.195), encoded by pth:PTH_0951 or fpr:FP2_02770 or fpra:CG447_11805.
- Precorrin 6B + 2 S-Adenosyl-L-methionine <-> Precorrin 8 + CO2 + 2 S-Adenosyl-homocysteine + 2 H+ in the cytosol. S-Adenosyl-L-Methionine:1-Precorrin-6Y C5,15-Methyltransferase (C-12-Decarboxylating) (EC 2.1.1.132), encoded by ncy:NOCYR_3321.
- Precorrin 8 + 3 H+ <-> Hydrogenobyrinate in the cytosol. Precorrin 8X 11,12-methylmutase (EC 5.4.1.2, 5.4.99.61), encoded by ncy:NOCYR_3315 or calh:IJ00_25370 or glp:Glo7428_4217.
- Cobalt-precorrin 6 + NADPH + 2 H+ <-> Cobalt-precorrin 6B + NADP in the cytosol. precorrin-6A reductase (EC 1.3.1.54), encoded by noz:DMB37_05595.
- Cobalt-precorrin 5 + H2O <-> Cobalt-precorrin 5B + H+ + Acetaldehyde in the cytosol. Cobalt-Precorrin5A Hydrolase (EC 3.7.1.12), encoded by nbr:O3I_030675.
- Precorrin 3A + NADH + O2 + 2 H+ <-> Precorrin 3B + H2O + NAD in the cytosol. precorrin-3A,NADH:oxygen oxidoreductase (20-hydroxylating) (EC 1.14.13.83), encoded by ncy:NOCYR_3312.
- Precorrin 2 + NAD <-> Sirohydrochlorin + NADH + 2 H+ in the cytosol. S-Adenosyl-L-methionine:uroporphyrin-III C-methyltransferase (EC 1.3.1.76), encoded by nah:F5544_32505 or xce:Xcel_1626 or git:C6V83_09205.
- Fe2+ + Sirohydrochlorin <-> Siroheme + 2 H+ in the cytosol. Sirohydrochlorin Ferrochelatase (EC 4.99.1.4), encoded by nah:F5544_32505 or xce:Xcel_1626 or git:C6V83_09205.
- Co2+ + Sirohydrochlorin <-> 2 H+ + Cobalt-precorrin 2 in the cytosol. Anaerobic Cobalt Chelatase (EC 4.99.1.3), encoded by lgo:JCM16774_2166 or kal:KALB_1452.
- L-Glutamate1-semialdehyde <-> 5-Aminolevulinate in the cytosol. (S)-4-Amino-5-oxopentanoate 4,5-aminomutase (EC 5.4.3.8), encoded by ami:Amir_3134 or nfa:NFA_51600 or snr:SNOUR_37845 or ckp:ckrop_1905.
- 2 5-Aminolevulinate -> Porphobilinogen + 2 H2O + H+ in the cytosol. 5-Aminolevulinate hydro-lyase(adding 5-aminolevulinate and (EC 4.2.1.24), encoded by nod:FOH10_34615.
- H2O + 4 Porphobilinogen -> 4 NH3 + Hydroxymethylbilane in the cytosol. (4-[2-carboxyethyl]-3-[carboxymethyl]pyrrol-2-yl)methyltransferase (hydrolysing) (EC 2.5.1.61, 4.3.1.8), encoded by ncy:NOCYR_4975.
- Hydroxymethylbilane <-> H2O + UroporphyrinogenIII in the cytosol. Hydroxymethylbilane hydro-lyase(cyclizing) (EC 4.2.1.75), encoded by ncy:NOCYR_4974 or ial:IALB_0540 or nfr:ERS450000_05374.
- 4 H+ + UroporphyrinogenIII -> 4 CO2 + CoproporphyrinogenIII in the cytosol. Uroporphyrinogen Iii Decarboxylase (EC 4.1.1.37), encoded by noz:DMB37_08205.
- CoproporphyrinogenIII + 2 S-Adenosyl-L-methionine <-> ProtoporphyrinogenIX + 2 CO2 + 2 L-Methionine + 2 5'-Deoxyadenosine in the cytosol. Coproporphyrinogen-Iii:S-Adenosyl-L-Methionine Oxidoreductase(Decarboxylating) (EC 1.3.98.3, 1.3.99.22), encoded by tro:trd_1436 or csr:Cspa_c34350.
- 3 O2 + 2 ProtoporphyrinogenIX <-> 6 H2O + 2 Protoporphyrin in the cytosol. Protoporphyrinogen Oxidase (Ppox) (EC 1.3.3.4), encoded by nah:F5544_29320 or pao:Pat9b_4258.
- Protoporphyrin + Fe2+ <-> Heme + 2 H+ in the cytosol. FCLT (EC 4.99.1.1), encoded by acij:JS278_00702 or ntp:CRH09_21605.
- H2O + Heme + Farnesyldiphosphate <-> PPi + H+ + hemeO in the cytosol. Heme O Biosynthesis (EC 2.5.1.-), encoded by ncy:NOCYR_3441.
- Mg + H2O + ATP + Protoporphyrin <-> Mg-protoporphyrin IX + ADP + Phosphate + 3 H+ in the cytosol. Magnesium-protoporphyrin IX chelatase (EC 6.6.1.1), encoded by paut:Pdca_14000 or nbr:O3I_030690 or mka:MK0192.
- O2 + 4 H+ + 4 Fe2+ <-> 4 fe3 + 2 H2O in the cytosol. Ferroxidase, Iron Ii:Oxygen Oxidoreductase (EC 1.16.3.1), encoded by nfr:ERS450000_04114 or ncy:NOCYR_0092 or dgi:Desgi_3717.
- Divinylprotochlorophyllide + NADPH + H+ <-> Divinyl chlorophyllide a + NADP in the cytosol. RXN-5285 (EC 1.3.1.33), encoded by syx:SynWH7803_2446 or cgc:Cyagr_2400.
- Chlorophyllide + NADP <-> Protochlorophyllide + NADPH + H+ in the cytosol. Chlorophyllide-a:NADP+ 7,8-oxidoreductase (EC 1.3.1.33), encoded by syx:SynWH7803_2446 or cgc:Cyagr_2400.
- 2 Bilirubin + O2 -> 2 Biliverdin + 2 H2O in the cytosol. Bilirubin:oxygen oxidoreductase (EC 1.3.3.5), encoded by pue:FV140_01735.
- UroporphyrinogenI + 4 H+ -> CoproporphyrinogenI + 4 CO2 in the cytosol. RXN-10642 (EC 4.1.1.37), encoded by noz:DMB37_08205.